One subsystem of Results_IEM_Recon3DStar (opencobra/COBRA.papers), a genome-scale metabolic model of Homo sapiens: 673 reactions and 88 genes (part 5 of 6).

- O2 + 4,7-Decadienoyl Coenzyme A → Hydrogen peroxide + 2,4,7-Decatrienoyl Coenzyme A in the peroxisome. Fatty Acid Beta Oxidation (C10:2->C10:3), Peroxisomal, encoded by ACOX1. PMID 18854420. mentioned in recon1 as   DCSPTN1COAtx
- H+ + Nicotinamide adenine dinucleotide phosphate - reduced + 2,4,7-Decatrienoyl Coenzyme A → Nicotinamide adenine dinucleotide phosphate + 3,7-Decadienoyl Coenzyme A in the peroxisome. Fatty Acid Beta Oxidation (C10:3->C10:2), Peroxisomal, encoded by DECR2. PMID 7818482. 2,4-dienoyl coA reductase catalyzes this reaction in mitochondria.
- 3,7-Decadienoyl Coenzyme A → 2,7-Decadienoyl Coenzyme A in the peroxisome. Isomerization (C10:2), Peroxisomal, encoded by EHHADH or ECI2. PMID 20558530. peroxisomal beta oxidation reaction.
- Nicotinamide adenine dinucleotide + Coenzyme A + H2O + 2,7-Decadienoyl Coenzyme A → H+ + Nicotinamide adenine dinucleotide - reduced + Acetyl-CoA + 5-Octenoyl Coenzyme A in the peroxisome. Fatty Acid Beta Oxidation (C10:2->C8:1), Peroxisomal, encoded by EHHADH and HSD17B4 and ACAA1. PMID 18536048, 17458872. peroxisomal acyl coA oxidase reaction.
- Nicotinamide adenine dinucleotide + Coenzyme A + O2 + H2O + 5-Octenoyl Coenzyme A → H+ + Nicotinamide adenine dinucleotide - reduced + Acetyl-CoA + Hydrogen peroxide + 3-Hexenoyl Coenzyme A in the peroxisome. Fatty Acid Beta Oxidation (C8:1->C6:1), Peroxisomal, encoded by ACOX1 and EHHADH and HSD17B4 and ACAA1. PMID 20195903, 20490924.
- 3-Hexenoyl Coenzyme A → Trans-Hex-2-enoyl-CoA in the peroxisome. Isomerization (C6:1), Peroxisomal, encoded by EHHADH or ECI2. PMID 20195903, 20490924. peroxisomal acyl coA oxidase reaction.
- Nicotinamide adenine dinucleotide + Coenzyme A + H2O + Trans-Hex-2-enoyl-CoA → H+ + Nicotinamide adenine dinucleotide - reduced + Acetyl-CoA + Butanoyl-CoA in the peroxisome. Fatty Acid Beta Oxidation (C6:1->C4:0), Peroxisomal, encoded by EHHADH and HSD17B4 and ACAA1. one cycle of beta oxidation.this occurs in peroxisomes.the peroxisomal multifunctional enzyme acts as a catalyst for the formation of ketoacyl intermediates.
- O2 + Docosa-4,7,10,13,16-pentaenoyl coenzyme A → Hydrogen peroxide + 2,4,7,10,13,16-Docosahexenoyl Coenzyme A in the peroxisome. Fatty Acid Beta Oxidation (C22:5->C22:6), Peroxisomal, encoded by ACOX1. PMID 20626744, 3821403. one cycle of peroxisomal beta oxidation
- H+ + Nicotinamide adenine dinucleotide phosphate - reduced + 2,4,7,10,13,16-Docosahexenoyl Coenzyme A → Nicotinamide adenine dinucleotide phosphate + 3,7,10,13,16-Docosapentenoyl Coenzyme A in the peroxisome. Fatty Acid Beta Oxidation (C22:6->C22:5), Peroxisomal, encoded by DECR2. PMID 20626744. one cycle of peroxisomal beta oxidation
- 3,7,10,13,16-Docosapentenoyl Coenzyme A → 2,7,10,13,16-Docosapentenoyl Coenzyme A in the peroxisome. Isomerization (C22:5), Peroxisomal, encoded by EHHADH or ECI2. PMID 18536048, 17458872. peroxisomal acyl coA oxidase reaction.
- Nicotinamide adenine dinucleotide + Coenzyme A + H2O + 2,7,10,13,16-Docosapentenoyl Coenzyme A → H+ + Nicotinamide adenine dinucleotide - reduced + Acetyl-CoA + 5,8,11,14-Eicosatetraenoyl Coenzyme A in the peroxisome. Fatty Acid Beta Oxidation (C22:5->C20:4), Peroxisomal, encoded by EHHADH and HSD17B4 and ACAA1. cis-delta3->trans-delta2 isomerase
- O2 + 5,8,11,14-Eicosatetraenoyl Coenzyme A → Hydrogen peroxide + 2,5,8,11,14-Eicosapentaenoyl Coenzyme A in the peroxisome. Fatty Acid Beta Oxidation (C20:4->C20:5), Peroxisomal, encoded by ACOX1. PMID 20195903, 20490924.
- Nicotinamide adenine dinucleotide + Coenzyme A + H2O + 2,5,8,11,14-Eicosapentaenoyl Coenzyme A → H+ + Nicotinamide adenine dinucleotide - reduced + Acetyl-CoA + 3,6,9,12-Octadecatetraenoyl Coenzyme A in the peroxisome. Fatty Acid Beta Oxidation (C20:5->C18:4), Peroxisomal, encoded by EHHADH and HSD17B4 and ACAA1. PMID 20558530. peroxisoaml beta oxidation
- 3,6,9,12-Octadecatetraenoyl Coenzyme A → 2,6,9,12-Octadecatetraenoyl Coenzyme A in the peroxisome. Isomerization (C18:4), Peroxisomal, encoded by EHHADH or ECI2. "the dehydrogenase action can also be catalyzed by ACAD9 gene(Biochemical and Biophysical Research Communications,Volume 297, Issue 4, 4 October 2002, Pages 1033-1042)."
- Nicotinamide adenine dinucleotide + Coenzyme A + H2O + 2,6,9,12-Octadecatetraenoyl Coenzyme A → H+ + Nicotinamide adenine dinucleotide - reduced + Acetyl-CoA + 4,7,10-Hexadecatrienoyl Coenzyme A in the peroxisome. Fatty Acid Beta Oxidation (C18:4->C16:3), Peroxisomal, encoded by EHHADH and HSD17B4 and ACAA1. PMID 4703570, 9827430, 15060085.
- O2 + 4,7,10-Hexadecatrienoyl Coenzyme A → Hydrogen peroxide + 2,4,7,10-Hexadecatetraenoyl Coenzyme A in the peroxisome. Fatty Acid Beta Oxidation (C16:3->C16:4), Peroxisomal, encoded by ACOX1. PMID 11591435, 11356164.
- H+ + Nicotinamide adenine dinucleotide phosphate - reduced + 2,4,7,10-Hexadecatetraenoyl Coenzyme A → Nicotinamide adenine dinucleotide phosphate + 3,7,10-Hexadecatrienoyl Coenzyme A in the peroxisome. Fatty Acid Beta Oxidation (C16:4->C16:3), Peroxisomal, encoded by DECR2. PMID 20558530. peroxisomal beta oxidation reaction
- 3,7,10-Hexadecatrienoyl Coenzyme A → 2,7,10-Hexadecatrienoyl Coenzyme A in the peroxisome. Isomerization (C16:3), Peroxisomal, encoded by EHHADH or ECI2. PMID 9510849. 2,4-dienoyl coA reductase catalyzes this reaction in mitochondria.
- Nicotinamide adenine dinucleotide + Coenzyme A + H2O + 2,7,10-Hexadecatrienoyl Coenzyme A → H+ + Nicotinamide adenine dinucleotide - reduced + Acetyl-CoA + 5,8-Tetradecadienoyl Coenzyme A in the peroxisome. Fatty Acid Beta Oxidation (C16:3->C14:2), Peroxisomal, encoded by EHHADH and HSD17B4 and ACAA1. PMID 11591435. acyl coA dehydrogenase enzyme catalyzes this reaction in  mitochondria.first step of beta oxidation
- Nicotinamide adenine dinucleotide + Coenzyme A + O2 + H2O + 5,8-Tetradecadienoyl Coenzyme A → H+ + Nicotinamide adenine dinucleotide - reduced + Acetyl-CoA + Hydrogen peroxide + 3,6-Dodecadienoyl Coenzyme A in the peroxisome. Fatty Acid Beta Oxidation (C14:2->C12:2), Peroxisomal, encoded by ACOX1 and EHHADH and HSD17B4 and ACAA1. acyl carnitines transported by CACT.
- 3,6-Dodecadienoyl Coenzyme A → 2,6-Dodecadienoyl Coenzyme A in the peroxisome. Isomerization (C12:2), Peroxisomal, encoded by EHHADH or ECI2. PMID 11411544. CPT1,CACT and CPT2 in mitochondria then tranports it to mitochondrial matrix where it is further oxidized.
- Nicotinamide adenine dinucleotide + Coenzyme A + H2O + 2,6-Dodecadienoyl Coenzyme A → H+ + Nicotinamide adenine dinucleotide - reduced + Acetyl-CoA + 4-Decenoyl Coenzyme A in the peroxisome. Fatty Acid Beta Oxidation (C12:2->C10:1), Peroxisomal, encoded by EHHADH and HSD17B4 and ACAA1. PMID 15716582. one proton was added to the product for elemental and charge balancing.
- Nicotinamide adenine dinucleotide + Coenzyme A + O2 + H2O + Tetracosahexaenoyl coenzyme A → H+ + Nicotinamide adenine dinucleotide - reduced + Acetyl-CoA + Hydrogen peroxide + Cervonyl coenzyme A in the peroxisome. Beta Oxidation of Long Chain Fatty Acid (EC 4.2.1.74), encoded by (HSD17B4 and ACAA1 and ACOX1) or (ACOX1 and HSD17B4 and ACAA1) or (ACAA1 and ACOX1 and EHHADH) or (ACOX1 and ACAA1 and EHHADH). peroxisomal (very long chain FA) - in peroxisome, no fad, 1ste set of beta-ox is by acyl-coa oxidase (passes electrons directly to o2 -> h2o2) c24:1 -> c18:1 - 3 rounds beta-ox 4 step FAO lumped also includes EC 1.1.1.35, 1.1.1.211, 1.3.3.6, 4.2.1.17, 4.2.1.74 NJ
- Nicotinamide adenine dinucleotide + Coenzyme A + H2O + Cervonyl coenzyme A → H+ + Nicotinamide adenine dinucleotide - reduced + Acetyl-CoA + Timnodonyl coenzyme A in the peroxisome. Beta Oxidation of Long Chain Fatty Acid (EC 4.2.1.74), encoded by (HSD17B4 and ACAA1 and ACOX1) or (ACOX1 and HSD17B4 and ACAA1) or (ACAA1 and ACOX1 and EHHADH) or (ACOX1 and ACAA1 and EHHADH). _1 round beta ox - c22:5,n-3 -> c20:5, n-3 - final '3' in abbreviation indicates omega3 FA 4 step FAO lumped for 2 rounds  also includes EC 1.1.1.35, 1.1.1.211, 1.3.3.6, 4.2.1.17, 4.2.1.74 NJ
- Nicotinamide adenine dinucleotide + Coenzyme A + O2 + H2O + Hexacosanoyl CoA n C260CoA C47H82N7O17P3S → H+ + Nicotinamide adenine dinucleotide - reduced + Acetyl-CoA + Tetracosanoyl CoA n C240CoA + Hydrogen peroxide in the peroxisome. Beta Oxidation of Long Chain Fatty Acid (EC 4.2.1.74), encoded by (HSD17B4 and ACAA1 and ACOX1) or (ACOX1 and ACAA1 and EHHADH) or (ACOX1 and HSD17B4 and ACAA1) or (ACAA1 and ACOX1 and EHHADH). _1 round beta ox - - in peroxisome, no fad, 1ste set of beta-ox is by acyl-coa oxidase (passes electrons directly to o2 -> h2o2) peroxisomal (very long chain FA) c24:4,n-6 -> c22:4, n-6 - final '6' in abbreviation indicates omega6 FA 4 step FAO lumped for 2 rounds  also includes EC 1.1.1.35, 1.1.1.211, 1.3.3.6, 4.2.1.17, 4.2.1.74 NJ
- 2 Nicotinamide adenine dinucleotide + 2 Coenzyme A + Tetracosanoyl CoA n C240CoA + 2 O2 + 2 H2O → 2 H+ + 2 Nicotinamide adenine dinucleotide - reduced + 2 Acetyl-CoA + 2 Hydrogen peroxide + Arachidyl coenzyme A in the peroxisome. Beta Oxidation of Long Chain Fatty Acid (EC 4.2.1.74), encoded by (ACOX1 and HSD17B4 and ACAA1) or (ACAA1 and ACOX1 and EHHADH) or (ACOX1 and ACAA1 and EHHADH) or (HSD17B4 and ACAA1 and ACOX1). _1 round beta ox - in peroxisome, no fad, 1ste set of beta-ox is by acyl-coa oxidase (passes electrons directly to o2 -> h2o2) peroxisomal (very long chain FA) c22:5,n-3 -> c20:5, n-3 - final '3' in abbreviation indicates omega3 FA 4 step FAO lumped for 2 rounds  also includes EC 1.1.1.35, 1.1.1.211, 1.3.3.6, 4.2.1.17, 4.2.1.74 NJ
- Nicotinamide adenine dinucleotide + Coenzyme A + O2 + H2O + Arachidyl coenzyme A → H+ + Nicotinamide adenine dinucleotide - reduced + Acetyl-CoA + Hydrogen peroxide + Stearoyl-CoA (n-C18:0CoA) in the peroxisome. Beta Oxidation of Long Chain Fatty Acid (EC 4.2.1.74), encoded by (HSD17B4 and ACAA1 and ACOX1) or (ACOX1 and ACAA1 and EHHADH) or (ACOX1 and HSD17B4 and ACAA1) or (ACAA1 and ACOX1 and EHHADH). _5 rounds of beta ox, 3 degrees loss of saturation -> only 2 fad oxidized to fadh2 - in peroxisome, no fad, 1ste set of beta-ox is by acyl-coa oxidase (passes electrons directly to o2 -> h2o2) peroxisomal (very long chain FA) c18:3,n-6 -> c8:0, 4 step FAO lumped for 2 rounds  also includes EC 1.1.1.35, 1.1.1.211, 1.3.3.6, 4.2.1.17, 4.2.1.74 NJ
- Nicotinamide adenine dinucleotide + Coenzyme A + O2 + H2O + Stearoyl-CoA (n-C18:0CoA) → H+ + Nicotinamide adenine dinucleotide - reduced + Acetyl-CoA + Palmitoyl-CoA (n-C16:0CoA) + Hydrogen peroxide in the peroxisome. Beta Oxidation of Long Chain Fatty Acid (EC 4.2.1.74), encoded by (ACOX1 and HSD17B4 and ACAA1) or (ACOX1 and ACAA1 and EHHADH) or (ACAA1 and ACOX1 and EHHADH) or (HSD17B4 and ACAA1 and ACOX1). PMID 11996015, 7679927, 8274222. _4 rounds of beta ox, 1 loss of degree of unsat -> only 3 fad oxidized c16:1 -> c8:0 4 step FAO lumped for 2 rounds  also includes EC 1.1.1.35, 1.1.1.211, 1.3.3.6, 4.2.1.17, 4.2.1.74 NJ
- Palmitoyl-CoA (n-C16:0CoA) + O2 → Hydrogen peroxide + Trans-Hexadec-2-enoyl-CoA in the peroxisome. Acyl Coenzyme A Oxidase (Hexadecanoyl Coenzyme A), Peroxisomal (EC 1.3.3.6), encoded by ACOX1 or ACOX1. PMID 7876265, 8159712.
- Trans-Hexadec-2-enoyl-CoA + H2O → 3S-Hydroxyhexadecanoyl Coenzyme A in the peroxisome. (S)-3-Hydroxyhexadecanoyl Coenzyme A Hydro-Lyase (EC 1.1.1.220), encoded by HADHA and EHHADH and ECHS1. PMID 1883349, 2511841.
- Nicotinamide adenine dinucleotide + 3S-Hydroxyhexadecanoyl Coenzyme A → H+ + Nicotinamide adenine dinucleotide - reduced + 3-Oxohexadecanoyl-CoA in the peroxisome. (S)-3-Hydroxyhexadecanoyl Coenzyme A:NAD+ Oxidoreductase (EC 1.2.4.4), encoded by HADHA and EHHADH and HADH. PMID 11839747, 12387880, 15576032.
- Coenzyme A + 3-Oxohexadecanoyl-CoA → Acetyl-CoA + Tetradecanoyl-CoA (n-C14:0CoA) in the peroxisome. Acetyl Coenzyme A Acyltransferase (Tetradecanoyl Coenzyme A), Peroxisomal (EC 2.3.1.16), encoded by ACAA1. PMID 1679347.
- Tetradecanoyl-CoA (n-C14:0CoA) + O2 → Hydrogen peroxide + (2E)-Tetradecenoyl Coenzyme A in the peroxisome. Acyl-CoA Oxidase (EC 4.2.1.1), encoded by ACOX3 or ACOX1. PMID 10938543, 11493685, 12713833, 12747791, 14640555, 17259996, 17504134, 17826101, 7011879, 7672338.
- H2O + (2E)-Tetradecenoyl Coenzyme A → (S)-3-Hydroxytetradecanoyl-CoA in the peroxisome. (S)-3-Hydroxytetradecanoyl Coenzyme A Hydro-Lyase (EC 1.3.3.6), encoded by HADHA and EHHADH and ECHS1. PMID 11356170, 8943006.
- Nicotinamide adenine dinucleotide + (S)-3-Hydroxytetradecanoyl-CoA → H+ + Nicotinamide adenine dinucleotide - reduced + 3-Oxotetradecanoyl-CoA in the peroxisome. (S)-3-Hydroxytetradecanoyl Coenzyme A:NAD+ Oxidoreductase (EC 1.2.1.3), encoded by HADHA and EHHADH and HADH. PMID 11182138, 8155713, 9538213.
- Coenzyme A + 3-Oxotetradecanoyl-CoA → Acetyl-CoA + Dodecanoyl-CoA (n-C12:0CoA) in the peroxisome. Acetyl Coenzyme A C-Acetyltransferase (Dodecanoyl), Peroxisomal (EC 2.3.1.16), encoded by ACAA1. PMID 1679347.
- Dodecanoyl-CoA (n-C12:0CoA) + O2 → Hydrogen peroxide + Trans-Dodec-2-enoyl-CoA in the peroxisome. Acyl-CoA Oxidase (EC 4.2.1.1), encoded by ACOX3 or ACOX1. PMID 10938543, 11493685, 12713833, 12747791, 14640555, 17259996, 17504134, 17826101, 7011879, 7672338.
- H2O + Trans-Dodec-2-enoyl-CoA → (S)-3-Hydroxydodecanoyl-CoA in the peroxisome. (S)-3-Hydroxydodecanoyl Coenzyme A Hydro-Lyase (EC 2.3.2.2), encoded by HADHA and EHHADH and ECHS1. PMID 1968061.
- Nicotinamide adenine dinucleotide + (S)-3-Hydroxydodecanoyl-CoA → H+ + Nicotinamide adenine dinucleotide - reduced + 3-Oxododecanoyl-CoA in the peroxisome. (S)-3-Hydroxydodecanoyl Coenzyme A:NAD+ Oxidoreductase (EC 1.1.1.35), encoded by HADHA and EHHADH and HADH. PMID 10231530, 10329704, 1550553, 1651711, 7150615, 8188243, 8687463, 9553139.
- Coenzyme A + 3-Oxododecanoyl-CoA → Acetyl-CoA + Decanoyl-CoA (n-C10:0CoA) in the peroxisome. Acetyl Coenzyme A C-Acyltransferase (Decanoyl Coenzyme A), Peroxisomal (EC 2.3.1.16), encoded by ACAA1. PMID 1679347.
- Decanoyl-CoA (n-C10:0CoA) + O2 → Hydrogen peroxide + Trans-Dec-2-enoyl-CoA in the peroxisome. Acyl-CoA Oxidase, encoded by ACOX3 or ACOX1. PMID 17045662.
- Nicotinamide adenine dinucleotide + Coenzyme A + Decanoyl-CoA (n-C10:0CoA) + O2 + H2O → H+ + Nicotinamide adenine dinucleotide - reduced + Acetyl-CoA + Octanoyl-CoA (n-C8:0CoA) + Hydrogen peroxide in the peroxisome. Fatty Acid Beta Oxidation (C10->C8), Peroxisomal, encoded by ACOX1 and EHHADH and HSD17B4 and ACAA1. PMID 18536048, 17458872. peroxisomal acyl coA oxidase reaction.
- Nicotinamide adenine dinucleotide + Coenzyme A + H2O + Trans-Dodec-2-enoyl-CoA → H+ + Nicotinamide adenine dinucleotide - reduced + Acetyl-CoA + Decanoyl-CoA (n-C10:0CoA) in the peroxisome. Fatty Acid Beta Xoidation (C12:1->C10), Peroxisomal, encoded by EHHADH and HSD17B4 and ACAA1. PMID 7818482. 2,4-dienoyl coA reductase
- Nicotinamide adenine dinucleotide + Coenzyme A + Dodecanoyl-CoA (n-C12:0CoA) + O2 + H2O → H+ + Nicotinamide adenine dinucleotide - reduced + Acetyl-CoA + Decanoyl-CoA (n-C10:0CoA) + Hydrogen peroxide in the peroxisome. Fatty Acid Beta Oxidation (C12->C10), Peroxisomal, encoded by ACOX1 and EHHADH and HSD17B4 and ACAA1. PMID 2303409, 10419495.
- Nicotinamide adenine dinucleotide + Coenzyme A + Tetradecanoyl-CoA (n-C14:0CoA) + O2 + H2O → H+ + Nicotinamide adenine dinucleotide - reduced + Acetyl-CoA + Dodecanoyl-CoA (n-C12:0CoA) + Hydrogen peroxide in the peroxisome. Fatty Acid Beta Oxidation (C14->C12), Peroxisomal, encoded by ACOX1 and EHHADH and HSD17B4 and ACAA1. PMID 20195903, 20490924. mitochondrial beta oxidation
- 4 Nicotinamide adenine dinucleotide + 4 Coenzyme A + Palmitoyl-CoA (n-C16:0CoA) + 4 O2 + 4 H2O → 4 H+ + 4 Nicotinamide adenine dinucleotide - reduced + 4 Acetyl-CoA + Octanoyl-CoA (n-C8:0CoA) + 4 Hydrogen peroxide in the peroxisome. Beta Oxidation of Long Chain Fatty Acid (EC 1.3.99.3), encoded by (ACOX1 and HSD17B4 and ACAA1) or (ACOX1 and ACAA1 and EHHADH) or (ACAA1 and ACOX1 and EHHADH) or (HSD17B4 and ACAA1 and ACOX1). PMID 2565344. TV Other enzymes: 1.3.3.6, 4.2.1.74, 4.2.1.17, 1.1.1.35, 1.1.1.211
- Palmitoyl-CoA (n-C16:0CoA) + L-Carnitine ⇌ Coenzyme A + L-Palmitoylcarnitine in the peroxisome. Palmitoyl Coenzyme A:L-Carnitine O-Palmitoyltransferase (EC 2.7.1.40), encoded by CPT1A and CPT2. PMID 1009117, 7154942.
- Nicotinamide adenine dinucleotide + Coenzyme A + Palmitoyl-CoA (n-C16:0CoA) + O2 + H2O → H+ + Nicotinamide adenine dinucleotide - reduced + Acetyl-CoA + Tetradecanoyl-CoA (n-C14:0CoA) + Hydrogen peroxide in the peroxisome. Fatty Acid Beta Oxidation (C16->C14), Peroxisomal, encoded by ACOX1 and EHHADH and HSD17B4 and ACAA1. acyl coA dehydrogenase
- Nicotinamide adenine dinucleotide + Coenzyme A + Tetracosanoyl CoA n C240CoA + O2 + H2O → H+ + Nicotinamide adenine dinucleotide - reduced + Acetyl-CoA + Hydrogen peroxide + Docosanoyl Coenzyme A in the peroxisome. Fatty Acid Beta Oxidation (C24->C22), Peroxisomal, encoded by ACOX1 and EHHADH and HSD17B4 and ACAA1. PMID 7818482. 2,4-dienoyl coA reductase
- Nicotinamide adenine dinucleotide + Coenzyme A + O2 + H2O + Docosanoyl Coenzyme A → H+ + Nicotinamide adenine dinucleotide - reduced + Acetyl-CoA + Hydrogen peroxide + Arachidyl coenzyme A in the peroxisome. Fatty Acid Beta Oxidation (C22->C20), Peroxisomal, encoded by ACOX1 and EHHADH and HSD17B4 and ACAA1. PMID 18536048, 17458872. peroxisomal acyl coA oxidase reaction.
- H2O + formcoa → H+ + Coenzyme A + Formate in the cytosol. Formyl Coenzyme A Hydrolase (EC 4.1.2.13), no gene assigned. PMID 2996495, 6284103, 6298387.
- Nicotinamide adenine dinucleotide + Formate → Nicotinamide adenine dinucleotide - reduced + CO2 in the cytosol. Formate Dehydrogenase (EC 4.1.2.13), encoded by ALDH1L1. PMID 2996495, 6284103, 6298387.
- Chsterol c + Phosphatidylcholine (homo sapiens) → Lysophosphatidylcholine (homo sapiens) + Cholesterol ester (from FULLR2) in the d. Lecithin-Cholesterol Acyltransferase (EC 1.1.1.1), encoded by LCAT. EC 1.2.1.1 NCD
- H2O + Diacylglycerol (homo sapiens) → H+ + Monoacylglycerol 2 (homo sapiens) + Rtotal c in the d. Lipase, Extracellular, encoded by LIPC. PMID 9430701.
- H2O + Monoacylglycerol 2 (homo sapiens) → H+ + R total 2 position + Glycerol in the d. Lipase, Extracellular (EC 3.1.1.3), encoded by LIPC. PMID 1969408. carbonyl and extra H accounted for in R group NJ
- H+ + Coenzyme A + Arachidonic acid → H2O + C20:4-CoA in the peroxisome. Palmitoyl Coenzyme A Hydrolase (EC 1.1.1.72), encoded by ACOT7 or ACOT2 or PPT1 or ACOT4 or ACOT1 or PPT2. PMID 11716357, 6753936, 6815419, 8916913, 9693960.
- ATP + Coenzyme A + Hexadecanoate (n-C16:0) → AMP + Diphosphate + Palmitoyl-CoA (n-C16:0CoA) in the endoplasmic reticulum. Palmitate:Coa Ligase (AMP-Forming) (EC 1.7.1.7), encoded by ACSL4 or ACSL3 or ACSBG2 or SLC27A2 or ACSL1 or ACSL6 or ACSL5. PMID 12009299, 12669231.
- L-Carnitine + Palmitoyl-CoA (n-C16:0CoA) ⇌ Coenzyme A + L-Palmitoylcarnitine in the endoplasmic reticulum. Palmitoyl Coenzyme A:L-Carnitine O-Palmitoyltransferase (EC 3.6.1.19), encoded by CPT1A and CPT2. PMID 15652174, 16752921, 17095758.
- Coenzyme A + Malonyl-Carnitin → H+ + L-Carnitine + Malonyl CoA C24H33N7O19P3S in the peroxisome. Palmitoyl Coenzyme A:L-Carnitine O-Palmitoyltransferase (EC 2.7.1.11), encoded by CPT1A and CPT2. PMID 11945275.
- L-Carnitine + 4,8 dimethylnonanoyl-CoA ⇌ Coenzyme A + 4,8 dimethylnonanoyl carnitine in the peroxisome. Carnitine Dimethyl Nonanoyl Transferase, Revsible, Peroxisomal (EC 2.3.1.7), encoded by CROT or CRAT. PMID 15464416, 7829107.
- L-Carnitine + Propanoyl-CoA ⇌ Coenzyme A + Propionyl-carnitine in the peroxisome. Carnitine O-Aceyltransferase, Peroxisomal (EC 2.3.1.7), encoded by CRAT. PMID 7654220, 7829107.
- Propionyl-carnitine [peroxisome] → Propionyl-carnitine [cytosol]. Transport into the Cytosol from Peroxisome (Carnitine) (EC 3.1.4.4), no gene assigned. PMID 11481335, 8530346.
- L-Carnitine + Linoleic coenzyme A → Coenzyme A + Linoleyl carnitine in the peroxisome. Palmitoyl Coenzyme A:L-Carnitine O-Palmitoyltransferase (EC 1.1.1.42), encoded by CPT1A and CPT2. PMID 10521434, 16489927, 9866202.
- L-Carnitine + Adipoyl-CoA; 5-Carboxypentanoyl-CoA ⇌ Coenzyme A + Adipoyl carnitine; 5-Carboxypentanoyl carnitine in the peroxisome. Production of Adipoyl Carnitine, encoded by CROT. PMID 12759754.
- L-Carnitine + Dodecanedioyl Coenzyme A ⇌ Coenzyme A + Dodecanedioyl Carnitine in the peroxisome. Production of Dodecanedioyl Carnitine, encoded by CROT. PMID 20558530, 20064629. beta oxidation
- L-Carnitine + Sebacoyl Coenzyme A ⇌ Coenzyme A + Sebacoyl carnitine; decanedioyl carnitin in the peroxisome. Production of Sebacoyl Carnitine, encoded by CROT. PMID 20511713, 11859412, 16908521, 8001684. acyl coA binding protein is localized in cytosol, nucelus, golgi, E.R., mitochondrial inter memebrane space. In mitochondria its released when the integrity of the organelle is compromised. It has wide role in lipid metabolism, also acts as a coA transporter between different cellular compartments. can transport accumulated acyl coAs from cutosol into mitochondria for beta oxidation or into cytosol for either transport into other compartemnts or for elliciting signalling cascades.
- L-Carnitine + Suberyl-CoA; octadioyl-CoA ⇌ Coenzyme A + Suberyl carnitine; octanedioyl carnitine in the peroxisome. Production of Suberyl Carnitine, encoded by CROT. PMID 11356164. already present in recon 1 but without coupled atp hydrolysis
- L-Carnitine + Succinyl-CoA ⇌ Coenzyme A + Succinyl carnitine in the peroxisome. Production of Succinyl Carnitine, encoded by CROT. PMID 15060085, 20560540. alternatively peroxisomal carnitine O-octanoyltransferase may convert adipoyl coa into adipoyl carnitine and excreted out. Thioesterases and CRAT/CROT show same substrate specificty and similar Vmax and Km values, however author suggested there is no competition as they are expressed differentially in different tissues.
- H+ + Malonyl CoA C24H33N7O19P3S → Acetyl-CoA + CO2 in the peroxisome. Malonyl Coenzyme A Decarboxylase Peroxisomal (EC 1.4.3.6), encoded by MLYCD. PMID 11136547, 14715500, 9131641.
- H2O + Leukotriene C4 ER ⇌ L-Glutamate + Leukotriene D4 ER in the cytosol. (5-Glutamyl)-Peptide:Amino-Acid 5-Glutamyltransferase Arachidonic Acid Metabolism (EC 3.2.1.23), encoded by (GGT5 or GGT1 or GGTLC1 or GGT2P or LOC102724197 or GGT7 or GGT6) or ((GGT5 or GGT1 or GGTLC1 or GGT2P or LOC102724197 or GGT7 or GGT6) and GGTLC2). PMID 3569296.
- Nicotinamide adenine dinucleotide + 3S-Hydroxyhexadecanoyl Coenzyme A → H+ + Nicotinamide adenine dinucleotide - reduced + 3-Oxohexadecanoyl-CoA in the mitochondrion. (S)-3-Hydroxyhexadecanoyl Coenzyme A:NAD+ Oxidoreductase (EC 4.2.1.17), encoded by HADHA and EHHADH and HADH. PMID 10671535, 12467702.
- Coenzyme A + 3-Oxohexadecanoyl-CoA → Acetyl-CoA + Tetradecanoyl-CoA (n-C14:0CoA) in the mitochondrion. Myristoyl Coenzyme A:Acetylcoa C-Myristoyltransferase (EC 1.2.1.3), encoded by (ACAA2 and HADHB) or (HADHB and ACAA1). PMID 10947204, 10989432, 1527093, 16683190, 8120000, 8155713, 8634152, 9787093.
- ATP + Coenzyme A + Hexadecenoate (n-C16:1) → AMP + Diphosphate + Trans-Hexadec-2-enoyl-CoA in the endoplasmic reticulum. Long-Chain-Fatty-Acid---Coa Ligase (EC 2.3.1.26), encoded by ACSL4 or ACSL3 or ACSBG2 or SLC27A2 or ACSL1 or ACSL6 or ACSL5. PMID 2760547, 7822296, 9242919.
- ATP + Coenzyme A + Hexadecenoate (n-C16:1) → AMP + Diphosphate + Trans-Hexadec-2-enoyl-CoA in the cytosol. Long-Chain-Fatty-Acid---Coa Ligase (EC 2.3.1.26), encoded by ACSL4 or ACSL3 or ACSBG2 or SLC27A2 or ACSL1 or ACSL6 or ACSL5. PMID 2760547, 7822296, 9242919.
- ATP + 8 H+ + Coenzyme A + Stearidonic acid C18:4, n-3 → AMP + Diphosphate + Stearoyl-CoA (n-C18:0CoA) in the endoplasmic reticulum. Long-Chain-Fatty-Acid---Coa Ligase (EC 3.1.1.13), encoded by ACSL4 or ACSL3 or ACSBG2 or SLC27A2 or ACSL1 or ACSL6 or ACSL5. PMID 11230747, 8112342.
- ATP + Coenzyme A + Octadecenoate (n-C18:1) → AMP + Diphosphate + Octadecenoyl-CoA (n-C18:1CoA) in the endoplasmic reticulum. Long-Chain-Fatty-Acid---Coa Ligase (EC 3.1.1.13), encoded by ACSL4 or ACSL3 or ACSBG2 or SLC27A2 or ACSL1 or ACSL6 or ACSL5. PMID 11230747, 8112342.
- ATP + Coenzyme A + Linoleic acid (all cis C18:2) n-6 → AMP + Diphosphate + Linoleic coenzyme A in the endoplasmic reticulum. Long-Chain-Fatty-Acid---Coa Ligase (EC 3.1.1.13), encoded by ACSL4 or ACSL3 or ACSBG2 or SLC27A2 or ACSL1 or ACSL6 or ACSL5. PMID 11230747, 8112342.
- L-Carnitine + Linoleic coenzyme A → Coenzyme A + Linoleyl carnitine in the endoplasmic reticulum. Palmitoyl Coenzyme A:L-Carnitine O-Palmitoyltransferase (EC 1.1.1.42), encoded by CPT1A and CPT2. PMID 10521434, 16489927, 9866202.
- ATP + Coenzyme A + Alpha-Linolenic acid, C18:3, n-3 → AMP + Diphosphate + Gamma-linolenoyl-CoA in the endoplasmic reticulum. Long-Chain-Fatty-Acid---Coa Ligase (EC 3.1.1.13), encoded by ACSL4 or ACSL3 or ACSBG2 or SLC27A2 or ACSL1 or ACSL6 or ACSL5. PMID 11230747, 8112342.
- ATP + Coenzyme A + Gamma-linolenic acid → AMP + Diphosphate + Gamma-linolenoyl-CoA in the endoplasmic reticulum. Long-Chain-Fatty-Acid---Coa Ligase (EC 3.1.1.13), encoded by ACSL4 or ACSL3 or ACSBG2 or SLC27A2 or ACSL1 or ACSL6 or ACSL5. PMID 11230747, 8112342.
- Arachidonic acid + ATP + Coenzyme A → AMP + Diphosphate + C20:4-CoA in the endoplasmic reticulum. Long-Chain-Fatty-Acid---Coa Ligase (EC 3.1.1.13), encoded by ACSL4 or ACSL3 or ACSBG2 or SLC27A2 or ACSL1 or ACSL6 or ACSL5. PMID 11230747, 8112342.
- L-Carnitine + C20:4-CoA ⇌ Coenzyme A + C20:4 carnitine in the endoplasmic reticulum. Palmitoyl Coenzyme A:L-Carnitine O-Palmitoyltransferase (EC 1.1.1.42), encoded by CPT1A and CPT2. PMID 10521434, 16489927, 18484410, 9866202.
- ATP + Coenzyme A + Hexadecenoate (n-C16:1) → AMP + Diphosphate + Hexadecenoyl-CoA (n-C16:1CoA) in the endoplasmic reticulum. Long-Chain-Fatty-Acid Coenzyme A Ligase, encoded by ACSL4 or ACSL3 or ACSBG2 or SLC27A2 or ACSL1 or ACSL6 or ACSL5. PMID 17603022, 6240978, 7876265.
- L-Carnitine + Hexadecenoyl-CoA (n-C16:1CoA) → Coenzyme A + Hexadecenoyl carnitine in the endoplasmic reticulum. Palmitoyl Coenzyme A:L-Carnitine O-Palmitoyltransferase (EC 2.3.1.21), encoded by CPT1A and CPT2. PMID 1735445, 1988962, 2355017, 6361812, 7892212.
- Flavin adenine dinucleotide oxidized + Linoleic coenzyme A ⇌ Flavin adenine dinucleotide reduced + Trans,Cis,Cis-2,9,12-Octadecatrienoyl Coenzyme A in the peroxisome. RE1516X (EC 3.2.1.1), encoded by ACOX1 or ACOX3. PMID 11027593.
- H2O + Trans,Cis,Cis-2,9,12-Octadecatrienoyl Coenzyme A ⇌ (3S)-3-hydroxylinoleoyl-CoA in the peroxisome. Enoyl Coenzyme A Hydratase (EC 1.3.99.13), encoded by EHHADH. PMID 10407780, 11356167, 8973539.
- Nicotinamide adenine dinucleotide + (3S)-3-hydroxylinoleoyl-CoA ⇌ H+ + Nicotinamide adenine dinucleotide - reduced + 3-oxolinoleoyl-CoA; 3-oxo-(9Z,12Z)-9,12-Octadecadienoyl CoA in the peroxisome. 3-Hydroxyacyl Coenzyme A Dehydrogenase (EC 2.3.1.57), encoded by HSD17B4 or EHHADH. PMID 10978316. IT - fixed proton
- 25(S)-Trihydroxycoprostanoyl Coenzyme A ⇌ 3alpha,7alpha,12alpha-Trihydroxy-5beta-cholestanoyl-CoA in the mitochondrion. Alpha-Methylacyl Coenzyme A Racemase (EC 2.3.1.13), encoded by AMACR. PMID 3707752.
- 25(S)-Trihydroxycoprostanoyl Coenzyme A ⇌ 3alpha,7alpha,12alpha-Trihydroxy-5beta-cholestanoyl-CoA in the peroxisome. Alpha-Methylacyl Coenzyme A Racemase (EC 2.5.1.18), encoded by AMACR. PMID 12044950.
- Coenzyme A + ATP + Hexadecenoate (n-C16:1) → AMP + Diphosphate + Hexadecenoyl-CoA (n-C16:1CoA) in the mitochondrion. Long-Chain-Fatty-Acid- Coenzyme A Ligase (EC 2.4.1.47), encoded by ACSL4 or ACSL3 or ACSL1 or ACSL5 or ACSL6. PMID 423891, 9125199. IT - fixed proton
- H2O + Trans-2-cis,cis,cis-8,11,14-eicosatetraenoyl-CoA ⇌ 3(S)-Hydroxy-Dihomo-Gama-Linolenoyl Coenzyme A in the peroxisome. Enoyl Coenzyme A Hydratase (EC 1.11.1.7), encoded by EHHADH. PMID 10600166.
- Nicotinamide adenine dinucleotide + 3(S)-Hydroxy-Dihomo-Gama-Linolenoyl Coenzyme A ⇌ H+ + Nicotinamide adenine dinucleotide - reduced + 3-oxo-dihomo-gama-linolenoyl-CoA in the peroxisome. 3-Hydroxyacyl Coenzyme A Dehydrogenase (EC 6.2.1.3), encoded by HSD17B4 or EHHADH. PMID 10479480, 9784915.
- H2O + Trans-2-Cis-8-Tetradecadienoyl Coenzyme A ⇌ (3S)-3-Hydroxy-Cis-8-Tetradecenoyl Coenzyme A in the mitochondrion. Enoyl Coenzyme A Hydratase (EC 1.3.3.6), encoded by ECHS1 or HADHA or EHHADH or HADHB. PMID 10407780, 7775433.
- Nicotinamide adenine dinucleotide + (3S)-3-Hydroxy-Cis-8-Tetradecenoyl Coenzyme A ⇌ H+ + Nicotinamide adenine dinucleotide - reduced + 3-Oxo-Cis-8-Tetradecenoyl Coenzyme A in the mitochondrion. 3-Hydroxyacyl Coenzyme A Dehydrogenase (EC 1.3.1.34), encoded by HSD17B4 or EHHADH or HADH or HSD17B10. PMID 10407780, 7775433.
- ATP + Coenzyme A + Timnodonic acid C20:5, n-3 → AMP + Diphosphate + Timnodonyl coenzyme A in the endoplasmic reticulum. Long-Chain-Fatty-Acid- Coenzyme A Ligase (EC 3.3.2.9), encoded by SLC27A2 or ACSL4 or ACSL3 or ACSL1 or ACSL5 or ACSL6. PMID 10970790.
- O2 + Tetracosapentaenoyl coenzyme A, n-6 → Hydrogen peroxide + Trans-2-All-Cis-6,9,12,15,18-Tetracosahexaenoyl Coenzyme A in the peroxisome. Acyl Coenzyme A Oxidase, encoded by ACOX3 or ACOX2 or ACOX1. PMID 10970790.
- H2O + Trans-2-All-Cis-6,9,12,15,18-Tetracosahexaenoyl Coenzyme A ⇌ 3(S)-Hydroxy-Tetracosa-6,9,12,15,18-All-Cis-Pentaenoyl Coenzyme A in the peroxisome. Enoyl Coenzyme A Hydratase (EC 6.2.1.3), encoded by EHHADH. PMID 10970790. IT - fixed proton
- Nicotinamide adenine dinucleotide + 3(S)-Hydroxy-Tetracosa-6,9,12,15,18-All-Cis-Pentaenoyl Coenzyme A ⇌ H+ + Nicotinamide adenine dinucleotide - reduced + 3-oxo-all-cis-6,9,12,15,18-tetracosapentaenoyl-CoA in the peroxisome. 3-Hydroxyacyl Coenzyme A Dehydrogenase (EC 1.2.1.36), encoded by HSD17B4 or EHHADH. PMID 10970790.
- O2 + 25(S)-Trihydroxycoprostanoyl Coenzyme A → Hydrogen peroxide + 3alpha,7alpha,12alpha-Trihydroxy-5beta-cholest-24-enoyl-CoA in the mitochondrion. Acyl Coenzyme A Oxidase, encoded by ACOX1. PMID 10970790.
- O2 + 25(S)-Trihydroxycoprostanoyl Coenzyme A → Hydrogen peroxide + 3alpha,7alpha,12alpha-Trihydroxy-5beta-cholest-24-enoyl-CoA in the peroxisome. Acyl Coenzyme A Oxidase (EC 1.3.99.3), encoded by ACOX3 or ACOX2 or ACOX1.
- Trans-2-Methylbut-2-enoyl-CoA [mitochondrion] ⇌ Trans-2-Methylbut-2-enoyl-CoA [cytosol]. Transport of 2-Methylcrotonoyl Coenzyme A into Cytosol, encoded by DBI. PMID 12177002, 12445824.
- 3hbcoa_R [mitochondrion] ⇌ 3hbcoa_R [cytosol]. Transport of (R)-3-Hydroxybutanoyl Coenzyme A into Cytosol, encoded by DBI. PMID 12719981.
- Decanoate (n-C10:0) [d] ⇌ Decanoate (n-C10:0) [cytosol]. Transport of Decanoate (N-C10:0) by Diffusion, encoded by SLC27A2. short and medium chain acylcarnitines are also freely permeable accros the membrane.
- Decanoate (n-C10:0) [cytosol] ⇌ Decanoate (n-C10:0) [endoplasmic reticulum]. Transport of Decanoate (N-C10:0) into the E.R. by Diffusion, no gene assigned. acyl carnitines transported by CACT.
- O2 + H+ + Nicotinamide adenine dinucleotide phosphate - reduced + Decanoate (n-C10:0) → H2O + Nicotinamide adenine dinucleotide phosphate + W-hydroxydecanoicacid in the endoplasmic reticulum. Fatty Acid Omega Oxidation (Mc10->W-Ohmc10), Endoplasmatic Reticulum, encoded by CYP4F2 and CYP4F3. PMID 11356164. the enzyme is not yet charecterized at the molecular level.this evidence taken from mouse experiment.
- W-hydroxydecanoicacid [endoplasmic reticulum] ⇌ W-hydroxydecanoicacid [cytosol]. Transport of W-Hydroxydecanoic Acid by Diffusion, no gene assigned. PMID 20511713, 11859412, 16908521, 8001684. acyl coA binding protein is localized in cytosol, nucelus, golgi, E.R., mitochondrial inter memebrane space. In mitochondria its released when the integrity of the organelle is compromised. It has wide role in lipid metabolism, also acts as a coA transporter between different cellular compartments. can transport accumulated acyl coAs from cutosol into mitochondria for beta oxidation or into cytosol for either transport into other compartemnts or for elliciting signalling cascades.
- H2O + 2 Nicotinamide adenine dinucleotide + W-hydroxydecanoicacid → 3 H+ + 2 Nicotinamide adenine dinucleotide - reduced + Sebacicacid in the cytosol. Fatty Acid Omega Oxidation (W-Ohmc10->Dc10), encoded by ADH5 and ALDH3A2. PMID 20195903, 20490924. mitochondrial beta oxidation
- ATP + Coenzyme A + Sebacicacid → AMP + Diphosphate + Sebacoyl Coenzyme A in the cytosol. Activation of Sebacic Acidd, no gene assigned. alpha keto acid decarboxylase catalyzes leucine degradation, due to the absence of the next enzyme i.e acyl coA dehydrogenase isovaleryl coA accumulates and combines with free carnitine forming C5OH fattyl acyl carnitine.HMDB00754
- Sebacicacid [peroxisome] ⇌ Sebacicacid [cytosol]. Transport of Sebacic Acid into Cytosol (Diffusion), no gene assigned. PMID 16868315, 17901542, 17495600. fatty acid transport proteins mediate the uptake of long and very long chain fatty acids. These transport proteins are widely distributed and thought to possess fatty acid activating properties. May requires other proteins also.
- ATP [cytosol] + Coenzyme A [cytosol] + 13Z)-13-docosenoic acid [d] → AMP [cytosol] + Diphosphate [cytosol] + 13-Docosenoyl Coenzyme A [cytosol]. Absorption Or Uptake of 13-Docosenoic Acid into Cells, encoded by SLC27A1 or SLC27A2 or SLC27A3 or SLC27A4 or SLC27A5 or SLC27A6. PMID 6959231. elevated urinary levels in dicarboxylic aciduria
- Behenate, Docosanoate [d] ⇌ Behenate, Docosanoate [cytosol]. Uptake of Docosanoic Acid by Cells by Diffusion, no gene assigned. simple diffusion of fatty acids freely across membranes
- ATP + Coenzyme A + Behenate, Docosanoate → AMP + Diphosphate + Docosanoyl Coenzyme A in the cytosol. Activation of Docosanoic Acid for Transport, encoded by ACSBG1 or ACSBG2. mentioned in recon1 as SCP22x.  CACT activity has been reported in peroxisomes and they mediate transfer of acylcarnitine from peroxisomes to cytosol and then furher uptake into mitochondria.CACT are concentration dependant,uniport transporters acting in ping-pong mechanism. Synonym is CACT
- Behenate, Docosanoate [cytosol] ⇌ Behenate, Docosanoate [endoplasmic reticulum]. Transport of Docosanoic Acid by Diffusion, no gene assigned. simple diffusion of fatty acids freely across membranes

Subsystem: Fatty acid oxidation